One subsystem of P1_B3 (Mvgnu/glyclact), a genome-scale metabolic model of an organism or community that the file does not name: 3 reactions and 10 genes.
The model file names no subsystems; reactions are grouped by the subsystem or pathway that their identifiers have in BiGG, VMH, KEGG or MetaCyc, so a group may be only a fragment of its pathway.

reaction | equation | compartment | EC | gene rule | PMID
Potassium transport out via proton antiport | H+ [extracellular space] + Potassium [cytosol] => H+ [cytosol] + Potassium [extracellular space] | several | - | BBFJKGGH_04621 or BBFJKGGH_04622 or BBFJKGGH_04624 or BBFJKGGH_04625 or BBFJKGGH_04626 or BBFJKGGH_04627 | -
Nitrite transport, extracellular | Nitrite [cytosol] <=> Nitrite [extracellular space] | several | - | BBFJKGGH_00517 or BBFJKGGH_00997 | -
Cation Diffusion Facilitator (Cdf) Tcdb:2.A.4.2.3 | Zinc [extracellular space] => Zinc [cytosol] | several | - | BBFJKGGH_03300 or BBFJKGGH_05332 | -

Genes: BBFJKGGH_04621, BBFJKGGH_04622, BBFJKGGH_04624, BBFJKGGH_04625, BBFJKGGH_04626, BBFJKGGH_04627, BBFJKGGH_00517, BBFJKGGH_00997, BBFJKGGH_03300, BBFJKGGH_05332

Subsystem: Channel-type facilitator